iFS670 (fjsaitua/RY-dFBA): Thiamine Metabolism
Organism: Komagataella phaffii GS115
12 reactions and 6 genes.

1. hydroxyethylthiazole kinase (HETZK), EC 2.7.1.50
   ATP + 4-Methyl-5-(2-hydroxyethyl)-thiazole → H+ + ADP + 4-Methyl-5-(2-phosphoethyl)-thiazole  (cytoplasm)
   Genes: PAS_chr3_0843

2. thiamine-phosphate diphosphorylase (TMPPP), EC 2.5.1.3
   H+ + 4-Methyl-5-(2-phosphoethyl)-thiazole + 2-Methyl-4-amino-5-hydroxymethylpyrimidine diphosphate → Diphosphate + Thiamin monophosphate  (cytoplasm)
   Genes: PAS_chr3_0843

3. thiamin phosphatase (THMP), EC 3.1.3.2
   H2O + Thiamin monophosphate → Phosphate + Thiamin  (cytoplasm)

4. thiamine diphosphokinase (TMDPK), EC 2.7.6.2
   ATP + Thiamin → H+ + AMP + Thiamine diphosphate  (cytoplasm)
   Genes: PAS_chr3_0052

5. thiamine-diphosphate kinase (TMDPPK), EC 2.7.4.15, 2.7.6.2
   ATP + Thiamine diphosphate → ADP + Thiamin triphosphate  (cytoplasm)
   Genes: PAS_chr3_0052

6. Pyrimidine moiety synthesis (PYMDSYN)
   L-Histidine + Pyridoxine → 4-Amino-5-hydroxymethyl-2-methylpyrimidine  (cytoplasm)

7. hydroxymethylpyrimidine kinase ATP (HMPK1), EC 2.7.1.49
   ATP + 4-Amino-5-hydroxymethyl-2-methylpyrimidine → H+ + ADP + 4-Amino-2-methyl-5-phosphomethylpyrimidine  (cytoplasm)
   Genes: PAS_chr3_0842 or PAS_chr1-4_0141

8. phosphomethylpyrimidine kinase (PMPK), EC 2.7.4.7
   ATP + 4-Amino-2-methyl-5-phosphomethylpyrimidine → ADP + 2-Methyl-4-amino-5-hydroxymethylpyrimidine diphosphate  (cytoplasm)
   Genes: PAS_chr3_0842

9. thiamin diphosphatase, extracellular (THMDPe), EC 3.1.3.2
   2 H2O + Thiamine diphosphate → H+ + 2 Phosphate + Thiamin  (extracellular)
   Genes: PAS_chr2-1_0103

10. thiamin phosphatase, extracellular (THMPe), EC 3.1.3.2
   H2O + Thiamin monophosphate → Phosphate + Thiamin  (extracellular)
   Genes: PAS_chr2-1_0103

11. thiazole phosphate synthesis xylulose 5-phosphate, yeast-specific (THZPSN1_PP)
   H+ + Glycine + O-Acetyl-L-homoserine + L-Cysteine + D-Xylulose 5-phosphate → 3 H2O + CO2 + 4-Aminobutanoate + Acetate + Pyruvate + Ammonium + 4-Methyl-5-(2-phosphoethyl)-thiazole  (cytoplasm)
   Genes: PAS_chr3_0648

12. thiazole phosphate synthesis ribose 5-phosphate, yeast-specifc (THZPSN2_PP)
   H+ + Glycine + O-Acetyl-L-homoserine + alpha-D-Ribose 5-phosphate + L-Cysteine → 3 H2O + CO2 + 4-Aminobutanoate + Acetate + Pyruvate + Ammonium + 4-Methyl-5-(2-phosphoethyl)-thiazole  (cytoplasm)
   Genes: PAS_chr3_0648

Genes: PAS_chr3_0843, PAS_chr3_0842, PAS_chr1-4_0141, PAS_chr2-1_0103, PAS_chr3_0648, PAS_chr3_0052